Path2Models BMID000000142613: Lipoic acid metabolism
Organism: Bacillus subtilis subsp. subtilis str. BAB-1
4 reactions and 3 genes.
The model assigns no subsystems; reactions are grouped by the KEGG pathway of their KEGG reaction, so a group may be only a fragment of its pathway. Arrows are two-way because the pipeline did not curate directions.

1. octanoyl-[acp]:sulfur sulfurtransferase, EC 2.8.1.8
   2 5'-deoxyadenosine + 2 L-methionine zwitterion + Lipoyl-[acp] <=> 2 S-adenosyl-L-methionine + 2 a sulfur acceptor + octanoyl-[acyl-carrier protein]  (intracellular)
   Genes: I653_15580

2. protein N6-(octanoyl)lysine:sulfur sulfurtransferase, EC 2.8.1.8
   2 5'-deoxyadenosine + 2 L-methionine zwitterion + a [lipoyl-carrier protein] N6-lipoyl-L-lysine <=> 2 S-adenosyl-L-methionine + Protein N6-(octanoyl)lysine + 2 a sulfur acceptor  (intracellular)
   Genes: I653_15580

3. R07771, EC 2.7.7.63
   AMP + a [lipoyl-carrier protein] N6-lipoyl-L-lysine <=> lipoyl-AMP(1-) + apoprotein  (intracellular)
   Genes: I653_05170 or I653_11785

4. ATP:lipoate adenylyltransferase, EC 2.7.7.63
   H(+) + lipoate + ATP <=> diphosphate(3-) + lipoyl-AMP(1-)  (intracellular)
   Genes: I653_05170 or I653_11785

Genes: I653_15580, I653_05170, I653_11785